One subsystem of Ectocarpus_Saccharina_orthofinder (natJimenez/eukaryo_methods), a genome-scale metabolic model of an organism or community that the file does not name: 3 reactions and 3 genes.

reaction | equation | compartment | EC | gene rule | PMID
4'-phosphopantothenoylcysteine decarboxylase | H+ + (R)-4'-phosphopantothenoyl-L-cysteine -> 4'-phosphopantetheine + CO2 | cytosol | - | CBJ26182.1 | -
phosphopantetheine adenylyltransferase | H+ + 4'-phosphopantetheine + ATP -> 3'-dephospho-CoA + diphosphate | cytosol | - | (CBN76945.1) or (CBN77976.1) | -
dephospho-CoA kinase | ATP + 3'-dephospho-CoA -> ADP + H+ + coenzyme A | cytosol | - | (CBN76945.1) or (CBN77976.1) | -

Genes: CBN76945.1, CBN77976.1, CBJ26182.1

Subsystem: coenzyme A biosynthesis II (eukaryotic)